L_lactis_NZ9000 (DriesClose/Validation-PaRMMoSaHN): icosapentaenoate biosynthesis II (6-desaturase, mammals)
Organism: an organism or community that the file does not name
33 reactions and 1 gene.

reaction | equation | compartment | EC | gene rule | PMID
rxn00873_c0: Butanoate:CoA ligase (AMP-forming) | ATP + CoA + Butyrate → PPi + H+ + AMP + Butyryl-CoA | cytosol | 6.2.1.2, 6.2.1.3 | KDHFCO_09475 | -
rxn00947_c0: Palmitate:CoA ligase (AMP-forming) | ATP + CoA + Palmitate → PPi + H+ + AMP + Palmitoyl-CoA | cytosol | 6.2.1.2, 6.2.1.3 | KDHFCO_09475 | -
rxn05247_c0: FACOAL140(ISO) | ATP + CoA + fa1 → PPi + AMP + fa1coa | cytosol | 6.2.1.2, 6.2.1.3 | KDHFCO_09475 | -
rxn05248_c0: FACOAL150(anteiso) | ATP + CoA + fa4 → PPi + AMP + fa4coa | cytosol | 6.2.1.2, 6.2.1.3 | KDHFCO_09475 | -
rxn05249_c0: FACOAL150(ISO) | ATP + CoA + fa3 → PPi + AMP + fa3coa | cytosol | 6.2.1.2, 6.2.1.3 | KDHFCO_09475 | -
rxn05250_c0: FACOAL160(ISO) | ATP + CoA + fa6 → PPi + AMP + fa6coa | cytosol | 6.2.1.2, 6.2.1.3 | KDHFCO_09475 | -
rxn05251_c0: FACOAL170(anteiso) | ATP + CoA + fa12 → PPi + AMP + fa12coa | cytosol | 6.2.1.2, 6.2.1.3 | KDHFCO_09475 | -
rxn05252_c0: FACOAL170(ISO) | ATP + CoA + fa11 → PPi + AMP + fa11coa | cytosol | 6.2.1.2, 6.2.1.3 | KDHFCO_09475 | -
rxn05736_c0: acyl-coenzyme A ligase | ATP + CoA + Myristic acid → PPi + H+ + AMP + Myristoyl-CoA | cytosol | 6.2.1.2, 6.2.1.3 | KDHFCO_09475 | -
rxn08448_c0: fatty-acid-CoA ligase (decanoate transport via vectoral Co-A coupling) | ATP [cytosol] + CoA [cytosol] + H+ [extracellular space] + Decanoate [extracellular space] → PPi [cytosol] + 2 H+ [cytosol] + AMP [cytosol] + Decanoyl-CoA [cytosol] | several | 6.2.1.2, 6.2.1.3 | KDHFCO_09475 | -
rxn08449_c0: fatty-acid-CoA ligase (dodecanoate transport via vectoral Co-A coupling) | ATP [cytosol] + CoA [cytosol] + H+ [extracellular space] + ddca [extracellular space] → PPi [cytosol] + 2 H+ [cytosol] + AMP [cytosol] + Lauroyl-CoA [cytosol] | several | 6.2.1.2, 6.2.1.3 | KDHFCO_09475 | -
rxn08450_c0: fatty-acid-CoA ligase (tetradecanoate transport via vectoral Co-A coupling) | ATP [cytosol] + CoA [cytosol] + H+ [extracellular space] + Myristic acid [extracellular space] → PPi [cytosol] + 2 H+ [cytosol] + AMP [cytosol] + Myristoyl-CoA [cytosol] | several | 6.2.1.2, 6.2.1.3 | KDHFCO_09475 | -
rxn08451_c0: fatty-acid-CoA ligase (tetradecenoate transport via vectoral Co-A coupling) | ATP [cytosol] + CoA [cytosol] + H+ [extracellular space] + tetradecenoate [extracellular space] → PPi [cytosol] + H+ [cytosol] + AMP [cytosol] + Tetradecenoyl-CoA [cytosol] | several | 6.2.1.2, 6.2.1.3 | KDHFCO_09475 | -
rxn08452_c0: fatty-acid-CoA ligase (hexadecanoate transport via vectoral Co-A coupling) | ATP [cytosol] + CoA [cytosol] + H+ [extracellular space] + Palmitate [extracellular space] → PPi [cytosol] + 2 H+ [cytosol] + AMP [cytosol] + Palmitoyl-CoA [cytosol] | several | 6.2.1.2, 6.2.1.3 | KDHFCO_09475 | -
rxn08453_c0: fatty-acid-CoA ligase (hexadecenoate transport via vectoral Co-A coupling) | ATP [cytosol] + CoA [cytosol] + H+ [extracellular space] + hexadecenoate [extracellular space] → PPi [cytosol] + H+ [cytosol] + AMP [cytosol] + Hexadecenoyl-CoA [cytosol] | several | 6.2.1.2, 6.2.1.3 | KDHFCO_09475 | -
rxn08454_c0: fatty-acid-CoA ligase (octadecanoate transport via vectoral Co-A coupling) | ATP [cytosol] + CoA [cytosol] + H+ [extracellular space] + ocdca [extracellular space] → PPi [cytosol] + 2 H+ [cytosol] + AMP [cytosol] + strcoa [cytosol] | several | 6.2.1.2, 6.2.1.3 | KDHFCO_09475 | -
rxn08455_c0: fatty-acid-CoA ligase (octadecenoate transport via vectoral Co-A coupling) | ATP [cytosol] + CoA [cytosol] + H+ [extracellular space] + octadecenoate [extracellular space] → PPi [cytosol] + H+ [cytosol] + AMP [cytosol] + Octadecenoyl-CoA [cytosol] | several | 6.2.1.2, 6.2.1.3 | KDHFCO_09475 | -
rxn08456_c0: fatty-acid-CoA ligase (hexanoate transport via vectoral Co-A coupling) | ATP [cytosol] + CoA [cytosol] + H+ [extracellular space] + Hexanoate [extracellular space] → PPi [cytosol] + 2 H+ [cytosol] + AMP [cytosol] + Hexanoyl-CoA [cytosol] | several | 6.2.1.2, 6.2.1.3 | KDHFCO_09475 | -
rxn08457_c0: fatty-acid-CoA ligase (octanoate transport via vectoral Co-A coupling) | ATP [cytosol] + CoA [cytosol] + H+ [extracellular space] + octanoate [extracellular space] → PPi [cytosol] + 2 H+ [cytosol] + AMP [cytosol] + Octanoyl-CoA [cytosol] | several | 6.2.1.2, 6.2.1.3 | KDHFCO_09475 | -
rxn09444_c0: octanoyl-CoA ligase | ATP + CoA + octanoate → PPi + H+ + AMP + Octanoyl-CoA | cytosol | 6.2.1.2, 6.2.1.3 | KDHFCO_09475 | -
rxn09447_c0: fatty-acid--CoA ligase (octadecynoate) | ATP + CoA + octadecynoate → PPi + AMP + Octadecynoyl-CoA | cytosol | 6.2.1.2, 6.2.1.3 | KDHFCO_09475 | -
rxn09449_c0: acyl-coenzyme A ligase | ATP + CoA + ocdca → PPi + H+ + AMP + strcoa | cytosol | 6.2.1.2, 6.2.1.3 | KDHFCO_09475 | -
rxn09452_c0: acyl-coenzyme A ligase | ATP + CoA + ddca → PPi + H+ + AMP + Lauroyl-CoA | cytosol | 6.2.1.2, 6.2.1.3 | KDHFCO_09475 | -
rxn09453_c0: fatty-acid--CoA ligase (decanoate), peroxisomal | ATP + CoA + Decanoate → PPi + H+ + AMP + Decanoyl-CoA | cytosol | 6.2.1.2, 6.2.1.3 | KDHFCO_09475 | -
rxn10019_c0: fatty-acid--CoA ligase (Iso-C16:1) | ATP + CoA + Fatty acid (Iso-C16:1) ⇌ PPi + H+ + AMP + Iso-C16:1 CoA | cytosol | 6.2.1.2, 6.2.1.3 | KDHFCO_09475 | -
rxn10020_c0: fatty-acid--CoA ligase (anteiso-C17:1) | ATP + CoA + Fatty acid (Anteiso-C17:1) ⇌ PPi + H+ + AMP + Anteiso-C17:1 CoA | cytosol | 6.2.1.2, 6.2.1.3 | KDHFCO_09475 | -
rxn10021_c0: fatty-acid--CoA ligase (Iso-C17:1) | ATP + CoA + Fatty acid (Iso-C17:1) ⇌ PPi + H+ + AMP + Iso-C17:1 CoA | cytosol | 6.2.1.2, 6.2.1.3 | KDHFCO_09475 | -
rxn10404_c0: fatty-acid--CoA ligase (Iso-C14:0) | ATP + CoA + fa1 → PPi + AMP + Iso-C14:0 CoA | cytosol | 6.2.1.2, 6.2.1.3 | KDHFCO_09475 | -
rxn10405_c0: fatty-acid--CoA ligase (anteiso-C15:0) | ATP + CoA + fa4 → PPi + AMP + Anteiso-C15:0 CoA | cytosol | 6.2.1.2, 6.2.1.3 | KDHFCO_09475 | -
rxn10406_c0: fatty-acid--CoA ligase (Iso-C15:0) | ATP + CoA + fa3 → PPi + AMP + Iso-C15:0 CoA | cytosol | 6.2.1.2, 6.2.1.3 | KDHFCO_09475 | -
rxn10407_c0: fatty-acid--CoA ligase (Iso-C16:0) | ATP + CoA + fa6 → PPi + AMP + Iso-C16:0 CoA | cytosol | 6.2.1.2, 6.2.1.3 | KDHFCO_09475 | -
rxn10409_c0: fatty-acid--CoA ligase (Iso-C17:0) | ATP + CoA + fa11 → PPi + AMP + Iso-C17:0 CoA | cytosol | 6.2.1.2, 6.2.1.3 | KDHFCO_09475 | -
rxn12282_c0: acyl coa transferase (c18:1(c9)) | ATP + CoA + Oleate → PPi + H+ + AMP + cis-octadec-9-enoyl-coa | cytosol | 6.2.1.2, 6.2.1.3 | KDHFCO_09475 | -